One subsystem of filtered-Reactions.tbl (DriesClose/Validation-PaRMMoSaHN), a genome-scale metabolic model of an organism or community that the file does not name: 3 reactions and 3 genes.

reaction | equation | compartment | EC | gene rule | PMID
Chorismate pyruvatemutase | Chorismate -> Prephenate | cytosol | 5.4.99.5 | OCPOBL_04885 | -
L-arogenate:2-oxoglutarate aminotransferase | Oxaloacetate + Pretyrosine <-> L-Aspartate + Prephenate | cytosol | 2.6.1.78 | OCPOBL_02380 or OCPOBL_04985 | -
L-arogenate:2-oxoglutarate aminotransferase | 2-Oxoglutarate + Pretyrosine <-> L-Glutamate + Prephenate | cytosol | 2.6.1.79 | OCPOBL_02380 or OCPOBL_04985 | -

Genes: OCPOBL_04885, OCPOBL_02380, OCPOBL_04985

Subsystem: L-tyrosine biosynthesis III